Butanoate Metabolism in an organism or community that the file does not name
Subsystem of target_model_Cluster19_t1pks (kaist-sbml/gem), a genome-scale metabolic model of an organism or community that the file does not name. It holds 3 reactions and 11 genes.

1. (R)-3-Hydroxybutanoate:NAD+ oxidoreductase, EC 1.1.1.30
   NAD+ + (R)-3-Hydroxybutanoate <-> Acetoacetate + NADH + H+  (cytoplasm)
   Genes: SAP1_RS07595

2. Acetoacetyl-CoA:acetate CoA-transferase
   CoA + Acetoacetate + ATP -> Diphosphate + AMP + Acetoacetyl-CoA  (cytoplasm)
   Genes: SAP1_RS23835 or SAP1_RS03320 or SAP1_RS35895

3. isobutyryl-CoA mutase (irreversible)
   Isobutyryl-CoA -> Butanoyl-CoA  (cytoplasm)
   Genes: (SAP1_RS17955 and SAP1_RS10110 and SAP1_RS10765 and SAP1_RS10760 and SAP1_RS15145 and SAP1_RS10110 and SAP1_RS17555 and SAP1_RS14775) or SAP1_RS17955

Genes: SAP1_RS23835, SAP1_RS03320, SAP1_RS35895, SAP1_RS07595, SAP1_RS17955, SAP1_RS10110, SAP1_RS10765, SAP1_RS10760, SAP1_RS15145, SAP1_RS17555, SAP1_RS14775